AGORA2 Helicobacter pylori R056a: Citric acid cycle
Organism: Helicobacter pylori R056a
15 reactions and 15 genes.
Reactions are grouped by the subsystem they have in other AGORA2 strains.

- Citrate ⇌ cis-Aconitate + H2O in the cytoplasm. aconitase (half-reaction A, Citrate hydro-lyase) (EC 4.2.1.3), encoded by OUS_RS08030.
- cis-Aconitate + H2O ⇌ Isocitrate in the cytoplasm. aconitase (half-reaction B, Isocitrate hydro-lyase) (EC 4.2.1.3), encoded by OUS_RS08030.
- Isocitrate + NADP+ → 2-Oxoglutarate + CO2 + NADPH in the cytoplasm. Isocitrate Dehydrogenase (NADP) (EC 1.1.1.42), encoded by 1145118.3.297_7.peg.
- CO2 + Reduced ferredoxin + Succinyl-CoA ⇌ 2-Oxoglutarate + CoA + Oxidized ferredoxin + H+ in the cytoplasm. 2-oxoglutarate synthase (rev) (EC 1.2.7.3), encoded by 1145118.3.986_14.peg or 1145118.3.988_17.peg.
- Citrate + CoA + H+ ⇌ Acetyl-CoA + H2O + Oxaloacetate in the cytoplasm. Oxaloacetate synthase, reversible (EC 2.3.3.1, 2.3.3.3, 4.1.3.7), encoded by 1145118.3.296.peg.
- FAD + L-malate ⇌ FADH2 + Oxaloacetate in the cytoplasm. (S)-Malate:FAD oxidoreductase (EC 1.1.5.4), encoded by WP_000061378.1 or OUS_RS04135.
- ITP(3-) + Oxaloacetate → CO2 + IDP(3-) + Phosphoenolpyruvate in the cytoplasm. ITP oxaloacetate carboxy lyase adding ITP phosphoenolpyruvate forming, irreversible, encoded by OUS_RS08365.
- FADH2 + Ubiquinone-8 ⇌ FAD + Ubiquinol-8 in the cytoplasm. succinate dehyrdogenase (EC 1.3.99.1), encoded by OUS_RS04630 and OUS_RS04625.
- Fumarate + Menaquinol 8 → Menaquinone 8 + Succinate in the cytoplasm. fumarate reductase (EC 1.3.99.1), encoded by 1145118.3.458_22.peg or 1145118.3.459_25.peg.
- L-malate + Menaquinone 8 → Menaquinol 8 + Oxaloacetate in the cytoplasm. Malate dehydrogenase (menaquinone 8 as acceptor) (EC 1.1.5.4), encoded by 1145118.3.354_40.peg.
- FAD + Succinate ⇌ FADH2 + Fumarate in the cytoplasm. succinate dehydrogenase (EC 1.3.5.2), encoded by (unknown gene and OUS_RS04625 and OUS_RS04630) or WP_000705976.1.
- 2-Demethylmenaquinol 8 + Fumarate → 2-Demethylmenaquinone 8 + Succinate in the cytoplasm. fumarate reductase (EC 1.3.99.1), encoded by 1145118.3.458_22.peg or 1145118.3.459_25.peg.
- Fumarate + Ubiquinol-8 → Ubiquinone-8 + Succinate in the cytoplasm. fumarate reductase (EC 1.3.99.1), no gene assigned.
- Fumarate + H2O ⇌ L-malate in the cytoplasm. Fumarase (EC 4.2.1.2), encoded by 1145118.3.1654_36.peg.
- L-malate + Ubiquinone-8 → Oxaloacetate + Ubiquinol-8 in the cytoplasm. Malate dehydrogenase (ubiquinone 8 as acceptor) (EC 1.1.5.4), encoded by 1145118.3.354_40.peg.